A KEGG organism pathway
Organism: Micromonospora sp. L5 (Prokaryotes > Bacteria > Actinomycetota > Micromonospora)
Projected from a reference pathway through KEGG orthologs, so not all of it need apply to this organism.

Genes:
- ML5_2593: endonuclease III [K10773; EC 3.2.2.-, 4.2.99.18]
- ML5_0538: uracil-DNA glycosylase [K03648; EC 3.2.2.27]
- ML5_2647: HhH-GPD family protein [K03575; EC 3.2.2.31]
- ML5_2493: DNA-3-methyladenine glycosylase [K03652; EC 3.2.2.21]
- ML5_1607: formamidopyrimidine-DNA glycosylase [K10563; EC 3.2.2.23, 4.2.99.18]
- ML5_6157: DNA-(apurinic or apyrimidinic site) lyase [K10563; EC 3.2.2.23, 4.2.99.18]
- ML5_1771: DNA-(apurinic or apyrimidinic site) lyase [K05522; EC 3.2.2.-, 4.2.99.18]
- ML5_3096: DNA glycosylase/AP lyase, H2TH DNA-binding protein [K05522; EC 3.2.2.-, 4.2.99.18]
- ML5_2940: transcriptional regulator, AraC family [K13529; EC 3.2.2.21]
- ML5_0906: DNA-3-methyladenine glycosylase I [K01246; EC 3.2.2.20]
- ML5_4002: Uracil-DNA glycosylase superfamily [K03649; EC 3.2.2.28]
- ML5_1146: Uracil-DNA glycosylase superfamily [K21929; EC 3.2.2.27]
- ML5_1789: Uracil-DNA glycosylase superfamily [K21929; EC 3.2.2.27]
- ML5_1964: Endonuclease/exonuclease/phosphatase [K01142; EC 3.1.11.2]
- ML5_2284: exodeoxyribonuclease III Xth [K01142; EC 3.1.11.2]
- ML5_3793: apurinic endonuclease Apn1 [K01151; EC 3.1.21.2]
- ML5_6230: Xylose isomerase domain-containing protein TIM barrel [K01151; EC 3.1.21.2]
- ML5_3921: DNA polymerase I [K02335; EC 2.7.7.7]
- ML5_1521: DNA ligase, NAD-dependent [K01972; EC 6.5.1.2]

The pathway described above: Base excision repair - Micromonospora sp. L5
KEGG pathway mil03410
Class: Genetic Information Processing > Replication and repair
